Pathway: Metabolic pathways - Geobacillus sp. C56-T3 (part 4 of 8)
KEGG pathway gct01100
Organism: Geobacillus sp. C56-T3 (Prokaryotes > Bacteria > Bacilli > Geobacillus)
The steps and any description are KEGG's general ones. This genome's genes are matched to them by orthology.

Phosphatidylethanolamine (PE) biosynthesis, PA => PS => PE (module M00093, complete in this genome)
Step 1: Phosphatidate <=> CDP-diacylglycerol. CTP + Phosphatidate <=> Diphosphate + CDP-diacylglycerol (R01799, EC 2.7.7.41). Catalysed by phosphatidate cytidylyltransferase: GC56T3_2299.
Step 2: CDP-diacylglycerol <=> Phosphatidylserine. CDP-diacylglycerol + L-Serine <=> CMP + Phosphatidylserine (R01800, EC 2.7.8.8). Catalysed by CDP-diacylglycerol---serine O-phosphatidyltransferase: GC56T3_0961.
Step 3: Phosphatidylserine <=> Phosphatidylethanolamine. Phosphatidylserine <=> Phosphatidylethanolamine + CO2 (R02055, EC 4.1.1.65). Catalysed by phosphatidylserine decarboxylase: GC56T3_0962.

Arginine biosynthesis, ornithine => arginine (module M00844, complete in this genome)
Step 1: Carbamoyl phosphate + L-Ornithine <=> L-Citrulline. Carbamoyl phosphate + L-Ornithine <=> Orthophosphate + L-Citrulline (R01398, EC 2.1.3.3). Catalysed by ornithine carbamoyltransferase: GC56T3_2746.
Step 2: L-Citrulline + L-Aspartate <=> N-(L-Arginino)succinate. ATP + L-Citrulline + L-Aspartate <=> AMP + Diphosphate + N-(L-Arginino)succinate (R01954, EC 6.3.4.5). Catalysed by argininosuccinate synthase: GC56T3_0736.
Step 3: N-(L-Arginino)succinate <=> L-Arginine + Fumarate. N-(L-Arginino)succinate <=> Fumarate + L-Arginine (R01086, EC 4.3.2.1). Catalysed by argininosuccinate lyase: GC56T3_0737.

Lipoic acid biosynthesis, animals and bacteria, octanoyl-ACP => dihydrolipoyl-H => dihydrolipoyl-E2 (module M00883, complete in this genome)
Step 1: Octanoyl-[acp] <=> [Glycine cleavage system H]-N6-octanoyl-L-lysine. Octanoyl-[acp] + Glycine cleavage system H <=> [Glycine cleavage system H]-N6-octanoyl-L-lysine + Acyl-carrier protein (R12428, EC 2.3.1.181). Catalysed by lipoyl(octanoyl) transferase: GC56T3_1068.
Step 2: [Glycine cleavage system H]-N6-octanoyl-L-lysine <=> Dihydrolipoylprotein. [Glycine cleavage system H]-N6-octanoyl-L-lysine + [Fe-S] cluster scaffold protein carrying a [4Fe-4S]2+ cluster + 2 S-Adenosyl-L-methionine + 2 Reduced [2Fe-2S] ferredoxin + 8 H+ <=> Dihydrolipoylprotein + [Fe-S] cluster scaffold protein + 2 Hydrogen sulfide + 4 Fe2+ + 2 L-Methionine + 2 5'-Deoxyadenosine + 2 Oxidized [2Fe-2S] ferredoxin (R12424, EC 2.8.1.8). Catalysed by lipoyl synthase: GC56T3_0531.
Step 3: Dihydrolipoylprotein <=> Enzyme N6-(dihydrolipoyl)lysine. Dihydrolipoylprotein + Lipoyl-carrier protein E2 <=> Glycine cleavage system H + Enzyme N6-(dihydrolipoyl)lysine (R12432, EC 2.3.1.204). Catalysed by lipoyl-[GcvH]:protein N-lipoyltransferase: GC56T3_3399.

GDP-Man biosynthesis, Fru-6P => GDP-Man (module M01000, complete in this genome)
Step 1: D-Fructose 6-phosphate <=> D-Mannose 6-phosphate. D-Mannose 6-phosphate <=> D-Fructose 6-phosphate (R00772, EC 5.3.1.8). Catalysed by mannose-6-phosphate isomerase: GC56T3_3446.
Step 2: D-Mannose 6-phosphate <=> D-Mannose 1-phosphate (R01818, EC 5.4.2.8). Catalysed by phosphomannomutase / phosphoglucomutase: GC56T3_0412.
Step 3: D-Mannose 1-phosphate <=> GDP-mannose. GTP + D-Mannose 1-phosphate <=> Diphosphate + GDP-mannose (R00885, EC 2.7.7.13). Catalysed by mannose-1-phosphate guanylyltransferase: GC56T3_0409.

Cysteine biosynthesis, serine => cysteine (module M00021, complete in this genome)
Step 1: L-Serine <=> O-Acetyl-L-serine. L-Serine + Acetyl-CoA <=> O-Acetyl-L-serine + CoA (R00586, EC 2.3.1.30). Catalysed by serine O-acetyltransferase: GC56T3_0084.
Step 2: O-Acetyl-L-serine + Hydrogen sulfide <=> L-Cysteine. O-Acetyl-L-serine + Hydrogen sulfide <=> L-Cysteine + Acetate (R00897, EC 2.5.1.47). Catalysed by cysteine synthase: GC56T3_0064, GC56T3_1989.

Phosphate acetyltransferase-acetate kinase pathway, acetyl-CoA => acetate (module M00579, complete in this genome)
Step 1: Acetyl-CoA <=> Acetyl phosphate. Acetyl-CoA + Orthophosphate <=> CoA + Acetyl phosphate (R00230, EC 2.3.1.8). Catalysed by phosphate acetyltransferase: GC56T3_3400; putative phosphotransacetylase: GC56T3_2596.
Step 2: Acetyl phosphate <=> Acetate. ATP + Acetate <=> ADP + Acetyl phosphate (R00315, EC 2.7.2.1). Catalysed by acetate kinase: GC56T3_0707.

UDP-GlcA/GalA biosynthesis, UDP-Glc => UDP-GlcA => UDP-GalA (module M00999, complete in this genome)
Step 1: UDP-glucose <=> UDP-glucuronate. UDP-glucose + H2O + 2 NAD+ <=> UDP-glucuronate + 2 NADH + 2 H+ (R00286, EC 1.1.1.22). Catalysed by UDPglucose 6-dehydrogenase: GC56T3_2704, GC56T3_3257, GC56T3_3298.
Step 2: UDP-glucuronate <=> UDP-D-galacturonate (R01385, EC 5.1.3.6). Catalysed by UDP-glucuronate 4-epimerase: GC56T3_0810, GC56T3_3299.

Cobalamin biosynthesis, anaerobic, uroporphyrinogen III => sirohydrochlorin => cobyrinate a,c-diamide (module M00924, partly present)
Step 1: Uroporphyrinogen III <=> Precorrin 2. Reaction R03194 (GC56T3_1748, GC56T3_3058), as in step 6 of module M00846.
Step 2: Precorrin 2 <=> Sirohydrochlorin. Reaction R03947 (GC56T3_3065), as in step 7 of module M00846.
Step 3: Sirohydrochlorin <=> Cobalt-sirohydrochlorin. Sirohydrochlorin + Cobalt ion <=> Cobalt-sirohydrochlorin + 2 H+ (R05807, EC 4.99.1.3). Catalysed by sirohydrochlorin cobaltochelatase: GC56T3_1736.
Step 4: Cobalt-sirohydrochlorin <=> Cobalt-factor III. Cobalt-sirohydrochlorin + S-Adenosyl-L-methionine <=> Cobalt-factor III + S-Adenosyl-L-homocysteine (R05808, EC 2.1.1.151). Catalysed by precorrin-2/cobalt-factor-2 C20-methyltransferase: GC56T3_1741.
Step 5: Cobalt-factor III <=> Cobalt-precorrin 4. S-Adenosyl-L-methionine + Cobalt-factor III + Reduced acceptor <=> S-Adenosyl-L-homocysteine + Cobalt-precorrin 4 + Acceptor (R11580, EC 2.1.1.272). Catalysed by cobalt-factor III methyltransferase: GC56T3_1735.
Step 6: Cobalt-precorrin 4 <=> Cobalt-precorrin 5A. Cobalt-precorrin 4 + S-Adenosyl-L-methionine <=> Cobalt-precorrin 5A + S-Adenosyl-L-homocysteine (R05810, EC 2.1.1.271). Catalysed by precorrin-4/cobalt-precorrin-4 C11-methyltransferase: GC56T3_1742.
Step 7: Cobalt-precorrin 5A <=> Cobalt-precorrin 5B. Cobalt-precorrin 5A + H2O <=> Cobalt-precorrin 5B + Acetaldehyde (R07772, EC 3.7.1.12). Catalysed by cobalt-precorrin 5A hydrolase: GC56T3_1743.
Step 8: Cobalt-precorrin 5B <=> Cobalt-precorrin 6. Cobalt-precorrin 5B + S-Adenosyl-L-methionine <=> Cobalt-precorrin 6 + S-Adenosyl-L-homocysteine (R07773, EC 2.1.1.195). Catalysed by cobalt-precorrin-5B (C1)-methyltransferase: GC56T3_1739.
Step 9: Cobalt-precorrin 6 <=> Cobalt-dihydro-precorrin 6. Cobalt-precorrin 6 + NADH + H+ <=> Cobalt-dihydro-precorrin 6 + NAD+ (R05812, EC 1.3.1.106). Catalysed by precorrin-6A/cobalt-precorrin-6A reductase: GC56T3_1737.
Step 10: Cobalt-dihydro-precorrin 6 <=> Cobalt-precorrin 7. Cobalt-dihydro-precorrin 6 + S-Adenosyl-L-methionine <=> Cobalt-precorrin 7 + S-Adenosyl-L-homocysteine + CO2 (R07774, EC 2.1.1.196). Catalysed by precorrin-6B C5,15-methyltransferase / cobalt-precorrin-6B C5,C15-methyltransferase: GC56T3_1740.
Step 11: Cobalt-precorrin 7 <=> Cobalt-precorrin 8. Cobalt-precorrin 7 + S-Adenosyl-L-methionine <=> Cobalt-precorrin 8 + S-Adenosyl-L-homocysteine (R07775, EC 2.1.1.289). Catalysed by precorrin-6B C5,15-methyltransferase / cobalt-precorrin-6B C5,C15-methyltransferase: GC56T3_1740.
Step 12: Cobalt-precorrin 8 <=> Cobyrinate (R05814, EC 5.4.99.60). Catalysed by precorrin-8X/cobalt-precorrin-8 methylmutase: GC56T3_1738.
Step 13: Cobyrinate <=> Cob(II)yrinate a,c diamide. Cobyrinate + 2 L-Glutamine + 2 ATP + 2 H2O <=> Cob(II)yrinate a,c diamide + 2 L-Glutamate + 2 ADP + 2 Orthophosphate (R05815, EC 6.3.5.11). Catalysed by cobyrinic acid a,c-diamide synthase: GC56T3_1744.

Pentose phosphate pathway (Pentose phosphate cycle) (module M00004, partly present)
Step 1: beta-D-Glucose 6-phosphate <=> D-Glucono-1,5-lactone 6-phosphate. beta-D-Glucose 6-phosphate + NADP+ <=> D-Glucono-1,5-lactone 6-phosphate + NADPH + H+ (R02736, EC 1.1.1.363, 1.1.1.49). Catalysed by glucose-6-phosphate 1-dehydrogenase: GC56T3_1169. Alternatively: beta-D-Glucose 6-phosphate + NAD+ <=> D-Glucono-1,5-lactone 6-phosphate + NADH + H+ (R10907, EC 1.1.1.363). Catalysed by glucose-6-phosphate 1-dehydrogenase: GC56T3_1169.
Step 2: D-Glucono-1,5-lactone 6-phosphate <=> 6-Phospho-D-gluconate. Reaction R02035. No gene is listed for this step.
Step 3: 6-Phospho-D-gluconate <=> D-Ribulose 5-phosphate. 6-Phospho-D-gluconate + NADP+ <=> D-Ribulose 5-phosphate + CO2 + NADPH + H+ (R01528, EC 1.1.1.44). Catalysed by 6-phosphogluconate dehydrogenase: GC56T3_1159. Alternatively: 6-Phospho-D-gluconate + NAD+ <=> D-Ribulose 5-phosphate + CO2 + NADH + H+ (R10221, EC 1.1.1.343). Catalysed by 6-phosphogluconate dehydrogenase: GC56T3_1159.
Step 4: D-Ribulose 5-phosphate <=> D-Xylulose 5-phosphate. Reaction R01529 (GC56T3_2376), as in step 4 of module M00007.
Step 5: From the product of step 3: D-Ribulose 5-phosphate <=> D-Ribose 5-phosphate. Reaction R01056 (GC56T3_3355), as in step 5 of module M00007.
Step 6: D-Ribose 5-phosphate + D-Xylulose 5-phosphate <=> Sedoheptulose 7-phosphate + D-Glyceraldehyde 3-phosphate. Reaction R01641 (GC56T3_2219), as in step 3 of module M00007.
Step 7: Sedoheptulose 7-phosphate + D-Glyceraldehyde 3-phosphate <=> D-Erythrose 4-phosphate + D-Fructose 6-phosphate. Reaction R08575 (GC56T3_3370), as in step 2 of module M00007.
Step 8: D-Erythrose 4-phosphate + D-Xylulose 5-phosphate <=> D-Fructose 6-phosphate + D-Glyceraldehyde 3-phosphate. Reaction R01067 (GC56T3_2219), as in step 1 of module M00007.
Step 9: D-Fructose 6-phosphate <=> alpha-D-Glucose 6-phosphate. Reaction R13199 (GC56T3_0579), as in step 2 of module M00001.
Step 10: alpha-D-Glucose 6-phosphate <=> beta-D-Glucose 6-phosphate (R02739, EC 5.3.1.9). Catalysed by glucose-6-phosphate isomerase: GC56T3_0579.

Heme biosynthesis, plants and bacteria, glutamate => heme (module M00121, partly present)
Step 1: L-Glutamate <=> L-Glutamyl-tRNA(Glu). tRNA(Glu) + L-Glutamate + ATP <=> L-Glutamyl-tRNA(Glu) + Diphosphate + AMP (R05578, EC 6.1.1.24). Catalysed by nondiscriminating glutamyl-tRNA synthetase: GC56T3_0083.
Step 2: L-Glutamyl-tRNA(Glu) <=> (S)-4-Amino-5-oxopentanoate. Reaction R04109 (GC56T3_0844), as in step 1 of module M00926.
Step 3: (S)-4-Amino-5-oxopentanoate <=> 5-Aminolevulinate. Reaction R02272 (GC56T3_0849, GC56T3_2414, GC56T3_2996), as in step 2 of module M00926.
Step 4: 5-Aminolevulinate <=> Porphobilinogen. Reaction R00036 (GC56T3_0848), as in step 3 of module M00926.
Step 5: Porphobilinogen <=> Hydroxymethylbilane. Reaction R00084 (GC56T3_0846), as in step 4 of module M00926.
Step 6: Hydroxymethylbilane <=> Uroporphyrinogen III. Reaction R03165 (GC56T3_0847, GC56T3_1708), as in step 5 of module M00926.
Step 7: Uroporphyrinogen III <=> Coproporphyrinogen III. Reaction R03197 (GC56T3_2900), as in step 6 of module M00926.
Step 8: Coproporphyrinogen III <=> Protoporphyrinogen IX. Coproporphyrinogen III + 2 S-Adenosyl-L-methionine <=> Protoporphyrinogen IX + 2 CO2 + 2 L-Methionine + 2 5'-Deoxyadenosine (R06895, EC 1.3.98.3). Catalysed by oxygen-independent coproporphyrinogen III oxidase: GC56T3_0983, GC56T3_2919.
Step 9: Protoporphyrinogen IX <=> Protoporphyrin. Protoporphyrinogen IX + 3 Oxygen <=> Protoporphyrin + 3 Hydrogen peroxide (R03222, EC 1.3.3.4). Catalysed by protoporphyrinogen/coproporphyrinogen III oxidase: GC56T3_2898.
Step 10: Protoporphyrin <=> Heme. Protoporphyrin + Fe2+ <=> Heme + 2 H+ (R00310, EC 4.98.1.1). Catalysed by protoporphyrin/coproporphyrin ferrochelatase: GC56T3_2899.

Catechol meta-cleavage, catechol => acetyl-CoA / 4-methylcatechol => propanoyl-CoA (module M00569, partly present)
Step 1: Catechol <=> 2-Hydroxymuconate semialdehyde. Reaction R00816. No gene is listed for this step.
Step 2: 2-Hydroxymuconate semialdehyde <=> 2-Hydroxymuconate. 2-Hydroxymuconate semialdehyde + NAD+ + H2O <=> 2-Hydroxymuconate + NADH + H+ (R02762, EC 1.2.1.85). Catalysed by aminomuconate-semialdehyde/2-hydroxymuconate-6-semialdehyde dehydrogenase: GC56T3_2058.
Step 3: 2-Hydroxymuconate <=> gamma-Oxalocrotonate (R03966, EC 5.3.2.6). Catalysed by 4-oxalocrotonate tautomerase: GC56T3_2053, GC56T3_3393.
Step 4: gamma-Oxalocrotonate <=> 2-Hydroxy-2,4-pentadienoate. gamma-Oxalocrotonate <=> 2-Hydroxy-2,4-pentadienoate + CO2 (R02602, EC 4.1.1.77). Catalysed by 2-oxo-3-hexenedioate decarboxylase: GC56T3_2054.
Step 5: 2-Hydroxy-2,4-pentadienoate <=> 4-Hydroxy-2-oxopentanoate. 2-Hydroxy-2,4-pentadienoate + H2O <=> 4-Hydroxy-2-oxopentanoate (R02601, EC 4.2.1.80). Catalysed by 2-keto-4-pentenoate hydratase: GC56T3_2057.
Step 6: 4-Hydroxy-2-oxopentanoate <=> Pyruvate + Acetaldehyde. Acetaldehyde + Pyruvate <=> 4-Hydroxy-2-oxopentanoate (R00750, EC 4.1.3.39). Catalysed by 4-hydroxy-2-oxovalerate/4-hydroxy-2-oxohexanoate aldolase: GC56T3_2055.
Step 7: Acetaldehyde <=> Acetyl-CoA. Acetaldehyde + CoA + NAD+ <=> Acetyl-CoA + NADH + H+ (R00228, EC 1.2.1.10). Catalysed by acetaldehyde dehydrogenase: GC56T3_2056.
Step 8: New starting compound: 4-Methylcatechol <=> 2-Hydroxy-5-methyl-cis,cis-muconic semialdehyde. Reaction R05295. No gene is listed for this step.
Step 9: 2-Hydroxy-5-methyl-cis,cis-muconic semialdehyde <=> 2-Hydroxy-5-methyl-cis,cis-muconate. 2-Hydroxy-5-methyl-cis,cis-muconic semialdehyde + NAD+ + H2O <=> 2-Hydroxy-5-methyl-cis,cis-muconate + NADH + H+ (R05353, EC 1.2.1.85). Catalysed by aminomuconate-semialdehyde/2-hydroxymuconate-6-semialdehyde dehydrogenase: GC56T3_2058.
Step 10: 2-Hydroxy-5-methyl-cis,cis-muconate <=> 2-Oxo-5-methyl-cis-muconate (R05389, EC 5.3.2.6). Catalysed by 4-oxalocrotonate tautomerase: GC56T3_2053, GC56T3_3393.
Step 11: 2-Oxo-5-methyl-cis-muconate <=> 2-Hydroxy-cis-hex-2,4-dienoate. 2-Oxo-5-methyl-cis-muconate <=> 2-Hydroxy-cis-hex-2,4-dienoate + CO2 (R05374, EC 4.1.1.77). Catalysed by 2-oxo-3-hexenedioate decarboxylase: GC56T3_2054.
Step 12: 2-Hydroxy-cis-hex-2,4-dienoate <=> 4-Hydroxy-2-oxohexanoic acid. Reaction R05864. No gene is listed for this step.
Step 13: 4-Hydroxy-2-oxohexanoic acid <=> Pyruvate + Propanal. Propanal + Pyruvate <=> 4-Hydroxy-2-oxohexanoic acid (R05298, EC 4.1.3.43). Catalysed by 4-hydroxy-2-oxovalerate/4-hydroxy-2-oxohexanoate aldolase: GC56T3_2055.
Step 14: Propanal <=> Propanoyl-CoA. Reaction R09097. No gene is listed for this step.

Lysine biosynthesis, succinyl-DAP pathway, aspartate => lysine (module M00016, partly present)
Step 1: L-Aspartate <=> 4-Phospho-L-aspartate. Reaction R00480 (GC56T3_2277, GC56T3_3207), as in step 1 of module M00525.
Step 2: 4-Phospho-L-aspartate <=> L-Aspartate 4-semialdehyde. Reaction R02291 (GC56T3_2278), as in step 2 of module M00525.
Step 3: L-Aspartate 4-semialdehyde <=> (2S,4S)-4-Hydroxy-2,3,4,5-tetrahydrodipicolinate. Reaction R10147 (GC56T3_0472, GC56T3_2276), as in step 3 of module M00525.
Step 4: (2S,4S)-4-Hydroxy-2,3,4,5-tetrahydrodipicolinate <=> 2,3,4,5-Tetrahydrodipicolinate. Reaction R04198 (GC56T3_1317), as in step 4 of module M00525. Alternatively: Reaction R04199 (GC56T3_1317), as in step 4 of module M00525.
Step 5: 2,3,4,5-Tetrahydrodipicolinate <=> N-Succinyl-2-L-amino-6-oxoheptanedioate. Reaction R04365. No gene is listed for this step.
Step 6: N-Succinyl-2-L-amino-6-oxoheptanedioate <=> N-Succinyl-LL-2,6-diaminoheptanedioate. N-Succinyl-LL-2,6-diaminoheptanedioate + 2-Oxoglutarate <=> N-Succinyl-2-L-amino-6-oxoheptanedioate + L-Glutamate (R04475, EC 2.6.1.17). Catalysed by acetylornithine/N-succinyldiaminopimelate aminotransferase: GC56T3_2749.
Step 7: N-Succinyl-LL-2,6-diaminoheptanedioate <=> LL-2,6-Diaminoheptanedioate. N-Succinyl-LL-2,6-diaminoheptanedioate + H2O <=> Succinate + LL-2,6-Diaminoheptanedioate (R02734, EC 3.5.1.18). Catalysed by succinyl-diaminopimelate desuccinylase: GC56T3_0662.
Step 8: LL-2,6-Diaminoheptanedioate <=> meso-2,6-Diaminoheptanedioate. Reaction R02735 (GC56T3_0548), as in step 8 of module M00525.
Step 9: meso-2,6-Diaminoheptanedioate <=> L-Lysine. Reaction R00451 (GC56T3_1203), as in step 9 of module M00525.

C5 isoprenoid biosynthesis, non-mevalonate pathway (module M00096, partly present)
Step 1: D-Glyceraldehyde 3-phosphate + Pyruvate <=> 1-Deoxy-D-xylulose 5-phosphate. Pyruvate + D-Glyceraldehyde 3-phosphate <=> 1-Deoxy-D-xylulose 5-phosphate + CO2 (R05636, EC 2.2.1.7). Catalysed by 1-deoxy-D-xylulose-5-phosphate synthase: GC56T3_1098.
Step 2: 1-Deoxy-D-xylulose 5-phosphate <=> 2-C-Methyl-D-erythritol 4-phosphate. 2-C-Methyl-D-erythritol 4-phosphate + NADP+ <=> 1-Deoxy-D-xylulose 5-phosphate + NADPH + H+ (R05688, EC 1.1.1.267). Catalysed by 1-deoxy-D-xylulose-5-phosphate reductoisomerase: GC56T3_2298.
Step 3: 2-C-Methyl-D-erythritol 4-phosphate <=> 4-(Cytidine 5'-diphospho)-2-C-methyl-D-erythritol. 2-C-Methyl-D-erythritol 4-phosphate + CTP <=> 4-(Cytidine 5'-diphospho)-2-C-methyl-D-erythritol + Diphosphate (R05633, EC 2.7.7.60). Catalysed by 2-C-methyl-D-erythritol 4-phosphate cytidylyltransferase: GC56T3_0081.
Step 4: 4-(Cytidine 5'-diphospho)-2-C-methyl-D-erythritol <=> 2-Phospho-4-(cytidine 5'-diphospho)-2-C-methyl-D-erythritol. 4-(Cytidine 5'-diphospho)-2-C-methyl-D-erythritol + ATP <=> 2-Phospho-4-(cytidine 5'-diphospho)-2-C-methyl-D-erythritol + ADP (R05634, EC 2.7.1.148). Catalysed by 4-diphosphocytidyl-2-C-methyl-D-erythritol kinase: GC56T3_0038.
Step 5: 2-Phospho-4-(cytidine 5'-diphospho)-2-C-methyl-D-erythritol <=> 2-C-Methyl-D-erythritol 2,4-cyclodiphosphate. 2-Phospho-4-(cytidine 5'-diphospho)-2-C-methyl-D-erythritol <=> 2-C-Methyl-D-erythritol 2,4-cyclodiphosphate + CMP (R05637, EC 4.6.1.12). Catalysed by 2-C-methyl-D-erythritol 2,4-cyclodiphosphate synthase: GC56T3_0082.
Step 6: 2-C-Methyl-D-erythritol 2,4-cyclodiphosphate <=> 1-Hydroxy-2-methyl-2-butenyl 4-diphosphate. 2-C-Methyl-D-erythritol 2,4-cyclodiphosphate + 2 Reduced ferredoxin <=> 1-Hydroxy-2-methyl-2-butenyl 4-diphosphate + H2O + 2 Oxidized ferredoxin (R08689, EC 1.17.7.1). Catalysed by (E)-4-hydroxy-3-methylbut-2-enyl-diphosphate synthase: GC56T3_1024. Alternatively: 1-Hydroxy-2-methyl-2-butenyl 4-diphosphate + H2O + Oxidized flavodoxin <=> 2-C-Methyl-D-erythritol 2,4-cyclodiphosphate + Reduced flavodoxin (R10859, EC 1.17.7.3). Catalysed by (E)-4-hydroxy-3-methylbut-2-enyl-diphosphate synthase: GC56T3_1024.
Step 7: 1-Hydroxy-2-methyl-2-butenyl 4-diphosphate <=> Isopentenyl diphosphate. 1-Hydroxy-2-methyl-2-butenyl 4-diphosphate + 2 Reduced ferredoxin + 2 H+ <=> Isopentenyl diphosphate + 2 Oxidized ferredoxin + H2O (R05884, EC 1.17.7.4). Catalysed by 4-hydroxy-3-methylbut-2-en-1-yl diphosphate reductase: GC56T3_1013.
Step 8: Isopentenyl diphosphate <=> Dimethylallyl diphosphate. Reaction R01123. No gene is listed for this step.

Pimeloyl-ACP biosynthesis, BioC-BioH pathway, malonyl-ACP => pimeloyl-ACP (module M00572, partly present)
Step 1: Malonyl-[acyl-carrier protein] <=> Malonyl-[acp] methyl ester. Reaction R09543. No gene is listed for this step.
Step 2: Malonyl-[acp] methyl ester <=> 3-Ketoglutaryl-[acp] methyl ester. Malonyl-[acp] methyl ester + Malonyl-[acyl-carrier protein] <=> 3-Ketoglutaryl-[acp] methyl ester + CO2 + Acyl-carrier protein (R10115, EC 2.3.1.179). Catalysed by 3-oxoacyl-[acyl-carrier-protein] synthase II: GC56T3_2739.
Step 3: 3-Ketoglutaryl-[acp] methyl ester <=> 3-Hydroxyglutaryl-[acp] methyl ester. 3-Ketoglutaryl-[acp] methyl ester + NADPH + H+ <=> 3-Hydroxyglutaryl-[acp] methyl ester + NADP+ (R10116, EC 1.1.1.100). Catalysed by 3-oxoacyl-[acyl-carrier protein] reductase: GC56T3_0714, GC56T3_0740, GC56T3_1856, GC56T3_2264, GC56T3_2363, GC56T3_2546.
Step 4: 3-Hydroxyglutaryl-[acp] methyl ester <=> Enoylglutaryl-[acp] methyl ester. 3-Hydroxyglutaryl-[acp] methyl ester <=> Enoylglutaryl-[acp] methyl ester + H2O (R10117, EC 4.2.1.59). Catalysed by 3-hydroxyacyl-[acyl-carrier-protein] dehydratase: GC56T3_3317.
Step 5: Enoylglutaryl-[acp] methyl ester <=> Glutaryl-[acp] methyl ester. Enoylglutaryl-[acp] methyl ester + NADPH + H+ <=> Glutaryl-[acp] methyl ester + NADP+ (R10118, EC 1.3.1.10). Catalysed by enoyl-[acyl-carrier protein] reductase I: GC56T3_2710.
Step 6: Glutaryl-[acp] methyl ester <=> 3-Ketopimeloyl-[acp] methyl ester. Glutaryl-[acp] methyl ester + Malonyl-[acyl-carrier protein] <=> 3-Ketopimeloyl-[acp] methyl ester + CO2 + Acyl-carrier protein (R10119, EC 2.3.1.179). Catalysed by 3-oxoacyl-[acyl-carrier-protein] synthase II: GC56T3_2739.
Step 7: 3-Ketopimeloyl-[acp] methyl ester <=> 3-Hydroxypimeloyl-[acp] methyl ester. 3-Ketopimeloyl-[acp] methyl ester + NADPH + H+ <=> 3-Hydroxypimeloyl-[acp] methyl ester + NADP+ (R10120, EC 1.1.1.100). Catalysed by 3-oxoacyl-[acyl-carrier protein] reductase: GC56T3_0714, GC56T3_0740, GC56T3_1856, GC56T3_2264, GC56T3_2363, GC56T3_2546.
Step 8: 3-Hydroxypimeloyl-[acp] methyl ester <=> Enoylpimeloyl-[acp] methyl ester. 3-Hydroxypimeloyl-[acp] methyl ester <=> Enoylpimeloyl-[acp] methyl ester + H2O (R10121, EC 4.2.1.59). Catalysed by 3-hydroxyacyl-[acyl-carrier-protein] dehydratase: GC56T3_3317.
Step 9: Enoylpimeloyl-[acp] methyl ester <=> Pimeloyl-[acyl-carrier protein] methyl ester. Enoylpimeloyl-[acp] methyl ester + NADPH + H+ <=> Pimeloyl-[acyl-carrier protein] methyl ester + NADP+ (R10122, EC 1.3.1.10). Catalysed by enoyl-[acyl-carrier protein] reductase I: GC56T3_2710.
Step 10: Pimeloyl-[acyl-carrier protein] methyl ester <=> Pimeloyl-[acyl-carrier protein]. Reaction R09725. No gene is listed for this step.

Thiamine biosynthesis, prokaryotes, AIR (+ DXP/glycine) => TMP/TPP (module M00895, partly present)
Step 1: Sulfur-carrier protein <=> Adenylyl-[sulfur-carrier protein]. Sulfur-carrier protein + ATP <=> Adenylyl-[sulfur-carrier protein] + Diphosphate (R07459, EC 2.7.7.73). Catalysed by sulfur carrier protein ThiS adenylyltransferase: GC56T3_2935.
Step 2: Adenylyl-[sulfur-carrier protein] <=> Thiocarboxy-[sulfur-carrier protein]. [Enzyme]-S-sulfanylcysteine + Adenylyl-[sulfur-carrier protein] + Reduced acceptor <=> AMP + Thiocarboxy-[sulfur-carrier protein] + [Enzyme]-cysteine + Acceptor (R07461, EC 2.8.1.4). Catalysed by tRNA uracil 4-sulfurtransferase: GC56T3_0697.
Step 3: New starting compound: Glycine <=> Iminoglycine. Glycine + Oxygen <=> Iminoglycine + Hydrogen peroxide (R07463, EC 1.4.3.19). Catalysed by glycine oxidase: GC56T3_2938.
Step 4: 1-Deoxy-D-xylulose 5-phosphate + Iminoglycine + Thiocarboxy-[sulfur-carrier protein] <=> 2-[(2R,5Z)-2-Carboxy-4-methylthiazol-5(2H)-ylidene]ethyl phosphate. 1-Deoxy-D-xylulose 5-phosphate + Iminoglycine + Thiocarboxy-[sulfur-carrier protein] <=> 2-[(2R,5Z)-2-Carboxy-4-methylthiazol-5(2H)-ylidene]ethyl phosphate + Sulfur-carrier protein + 2 H2O (R10247, EC 2.8.1.10). Catalysed by thiazole synthase: GC56T3_2936.
Step 5: 2-[(2R,5Z)-2-Carboxy-4-methylthiazol-5(2H)-ylidene]ethyl phosphate <=> 2-(2-Carboxy-4-methylthiazol-5-yl)ethyl phosphate (R09977, EC 5.3.99.10). Catalysed by thiazole tautomerase (transcriptional regulator TenI): GC56T3_2939.
Step 6: New starting compound: Aminoimidazole ribotide <=> 4-Amino-2-methyl-5-(phosphooxymethyl)pyrimidine. Aminoimidazole ribotide + S-Adenosyl-L-methionine <=> 4-Amino-2-methyl-5-(phosphooxymethyl)pyrimidine + 5'-Deoxyadenosine + L-Methionine + Formate + CO (R03472, EC 4.1.99.17). Catalysed by phosphomethylpyrimidine synthase: GC56T3_0423.
Step 7: 4-Amino-2-methyl-5-(phosphooxymethyl)pyrimidine <=> 4-Amino-5-hydroxymethyl-2-methylpyrimidine diphosphate. Reaction R04509 (GC56T3_2003), as in step 3 of module M00899.
Step 8: 4-Amino-5-hydroxymethyl-2-methylpyrimidine diphosphate + 2-(2-Carboxy-4-methylthiazol-5-yl)ethyl phosphate <=> Thiamin monophosphate. 4-Amino-5-hydroxymethyl-2-methylpyrimidine diphosphate + 2-(2-Carboxy-4-methylthiazol-5-yl)ethyl phosphate <=> Thiamin monophosphate + Diphosphate + CO2 (R10712, EC 2.5.1.3). Catalysed by thiamine-phosphate pyrophosphorylase: GC56T3_2002.
Step 9: Thiamin monophosphate <=> Thiamin diphosphate. Reaction R00617. No gene is listed for this step.

Leucine degradation, leucine => acetoacetate + acetyl-CoA (module M00036, partly present)
Step 1: L-Leucine <=> 4-Methyl-2-oxopentanoate. L-Leucine + 2-Oxoglutarate <=> 4-Methyl-2-oxopentanoate + L-Glutamate (R01090, EC 2.6.1.42). Catalysed by branched-chain amino acid aminotransferase: GC56T3_0828.
Step 2: 4-Methyl-2-oxopentanoate + Enzyme N6-(lipoyl)lysine => [Dihydrolipoyllysine-residue (2-methylpropanoyl)transferase] S-(3-methylbutanoyl)dihydrolipoyllysine. 4-Methyl-2-oxopentanoate + Thiamin diphosphate <=> 3-Methyl-1-hydroxybutyl-ThPP + CO2 (R07601, EC 1.2.4.4). Catalysed by 2-oxoisovalerate dehydrogenase E1 component subunit alpha: GC56T3_1112; 2-oxoisovalerate dehydrogenase E1 component subunit beta: GC56T3_1113. Then: 3-Methyl-1-hydroxybutyl-ThPP + Enzyme N6-(lipoyl)lysine <=> [Dihydrolipoyllysine-residue (2-methylpropanoyl)transferase] S-(3-methylbutanoyl)dihydrolipoyllysine + Thiamin diphosphate (R07602, EC 1.2.4.4). Catalysed by 2-oxoisovalerate dehydrogenase E1 component subunit alpha: GC56T3_1112; 2-oxoisovalerate dehydrogenase E1 component subunit beta: GC56T3_1113.
Step 3: [Dihydrolipoyllysine-residue (2-methylpropanoyl)transferase] S-(3-methylbutanoyl)dihydrolipoyllysine <=> 3-Methylbutanoyl-CoA + Enzyme N6-(dihydrolipoyl)lysine. 3-Methylbutanoyl-CoA + Enzyme N6-(dihydrolipoyl)lysine <=> CoA + [Dihydrolipoyllysine-residue (2-methylpropanoyl)transferase] S-(3-methylbutanoyl)dihydrolipoyllysine (R04097, EC 2.3.1.168). Catalysed by 2-oxoisovalerate dehydrogenase E2 component (dihydrolipoyl transacylase): GC56T3_1114.
Step 4: Enzyme N6-(dihydrolipoyl)lysine <=> Enzyme N6-(lipoyl)lysine. Reaction R07618 (GC56T3_1111, GC56T3_2512), as in step 6 of module M00009.
Step 5: From the product of step 3: 3-Methylbutanoyl-CoA <=> 3-Methylcrotonyl-CoA. 3-Methylbutanoyl-CoA + FAD <=> 3-Methylcrotonyl-CoA + FADH2 (R04095, EC 1.3.8.7). Catalysed by acyl-CoA dehydrogenase: GC56T3_0712, GC56T3_1857, GC56T3_2235, GC56T3_2544.
Step 6: 3-Methylcrotonyl-CoA <=> 3-Methylglutaconyl-CoA. Reaction R04138. No gene is listed for this step.
Step 7: 3-Methylglutaconyl-CoA <=> (S)-3-Hydroxy-3-methylglutaryl-CoA. Reaction R02085. No gene is listed for this step.
Step 8: (S)-3-Hydroxy-3-methylglutaryl-CoA <=> Acetoacetate. (S)-3-Hydroxy-3-methylglutaryl-CoA <=> Acetyl-CoA + Acetoacetate (R01360, EC 4.1.3.4). Catalysed by hydroxymethylglutaryl-CoA lyase: GC56T3_1907.

Phenylacetate degradation, phenylaxetate => acetyl-CoA/succinyl-CoA (module M00878, partly present)
Step 1: Phenylacetic acid <=> Phenylacetyl-CoA. ATP + Phenylacetic acid + CoA <=> AMP + Diphosphate + Phenylacetyl-CoA (R02539, EC 6.2.1.30). Catalysed by phenylacetate-CoA ligase: GC56T3_1483, GC56T3_2043.
Step 2: Phenylacetyl-CoA <=> 2-(1,2-Epoxy-1,2-dihydrophenyl)acetyl-CoA. Phenylacetyl-CoA + Oxygen + NADPH + H+ <=> 2-(1,2-Epoxy-1,2-dihydrophenyl)acetyl-CoA + H2O + NADP+ (R09838, EC 1.14.13.149). Catalysed by ring-1,2-phenylacetyl-CoA epoxidase subunit PaaA: GC56T3_1484, GC56T3_1514; ring-1,2-phenylacetyl-CoA epoxidase subunit PaaB: GC56T3_1485; ring-1,2-phenylacetyl-CoA epoxidase subunit PaaC: GC56T3_1486, GC56T3_1517; ring-1,2-phenylacetyl-CoA epoxidase subunit PaaD: GC56T3_1487.
Step 3: 2-(1,2-Epoxy-1,2-dihydrophenyl)acetyl-CoA <=> 2-Oxepin-2(3H)-ylideneacetyl-CoA (R09837, EC 5.3.3.18). Catalysed by 2-(1,2-epoxy-1,2-dihydrophenyl)acetyl-CoA isomerase: GC56T3_1490, GC56T3_1833.
Step 4: 2-Oxepin-2(3H)-ylideneacetyl-CoA <=> 3-Oxo-5,6-dehydrosuberyl-CoA semialdehyde. Reaction R09836. No gene is listed for this step.
Step 5: 3-Oxo-5,6-dehydrosuberyl-CoA semialdehyde <=> 3-Oxo-5,6-dehydrosuberyl-CoA. Reaction R09820. No gene is listed for this step.
Step 6: 3-Oxo-5,6-dehydrosuberyl-CoA <=> 5-Carboxy-2-pentenoyl-CoA. 3-Oxo-5,6-dehydrosuberyl-CoA + CoA <=> 5-Carboxy-2-pentenoyl-CoA + Acetyl-CoA (R09839, EC 2.3.1.223). Catalysed by 2-(1,2-epoxy-1,2-dihydrophenyl)acetyl-CoA isomerase: GC56T3_1490, GC56T3_1833.
Step 7: 5-Carboxy-2-pentenoyl-CoA <=> (3S)-3-Hydroxyadipyl-CoA. 5-Carboxy-2-pentenoyl-CoA + H2O <=> (3S)-3-Hydroxyadipyl-CoA (R06942, EC 4.2.1.17). Catalysed by enoyl-CoA hydratase: GC56T3_1489.
Step 8: (3S)-3-Hydroxyadipyl-CoA <=> 3-Oxoadipyl-CoA. (3S)-3-Hydroxyadipyl-CoA + NAD+ <=> 3-Oxoadipyl-CoA + NADH + H+ (R06941, EC 1.1.1.157). Catalysed by 3-hydroxybutyryl-CoA dehydrogenase: GC56T3_1492, GC56T3_2074, GC56T3_2232, GC56T3_3380.
Step 9: 3-Oxoadipyl-CoA <=> Succinyl-CoA. Succinyl-CoA + Acetyl-CoA <=> CoA + 3-Oxoadipyl-CoA (R00829, EC 2.3.1.16). Catalysed by acetyl-CoA acyltransferase: GC56T3_0496, GC56T3_0715, GC56T3_2231.

Cobalamin biosynthesis, aerobic, uroporphyrinogen III => precorrin 2 => cobyrinate a,c-diamide (module M00925, partly present)
Step 1: Uroporphyrinogen III <=> Precorrin 2. Reaction R03194 (GC56T3_1748, GC56T3_3058), as in step 6 of module M00846.
Step 2: Precorrin 2 <=> Precorrin 3A. S-Adenosyl-L-methionine + Precorrin 2 <=> S-Adenosyl-L-homocysteine + Precorrin 3A + H+ (R03948, EC 2.1.1.130). Catalysed by precorrin-2/cobalt-factor-2 C20-methyltransferase: GC56T3_1741.
Step 3: Precorrin 3A <=> Precorrin 3B. Reaction R05217. No gene is listed for this step.
Step 4: Precorrin 3B <=> Precorrin 4. Reaction R05180. No gene is listed for this step.
Step 5: Precorrin 4 <=> Precorrin 5. S-Adenosyl-L-methionine + Precorrin 4 <=> S-Adenosyl-L-homocysteine + Precorrin 5 (R05181, EC 2.1.1.133). Catalysed by precorrin-4/cobalt-precorrin-4 C11-methyltransferase: GC56T3_1742.
Step 6: Precorrin 5 <=> Precorrin 6X. Reaction R05219. No gene is listed for this step.
Step 7: Precorrin 6X <=> Precorrin 6Y. Precorrin 6Y + NADP+ <=> Precorrin 6X + NADPH + H+ (R05150, EC 1.3.1.54). Catalysed by precorrin-6A/cobalt-precorrin-6A reductase: GC56T3_1737.
Step 8: Precorrin 6Y <=> Precorrin 8X. 2 S-Adenosyl-L-methionine + Precorrin 6Y <=> 2 S-Adenosyl-L-homocysteine + Precorrin 8X + CO2 (R05149, EC 2.1.1.132). Catalysed by precorrin-6B C5,15-methyltransferase / cobalt-precorrin-6B C5,C15-methyltransferase: GC56T3_1740.
Step 9: Precorrin 8X <=> Hydrogenobyrinate (R05177, EC 5.4.99.61). Catalysed by precorrin-8X/cobalt-precorrin-8 methylmutase: GC56T3_1738.
Step 10: Hydrogenobyrinate <=> Hydrogenobyrinate a,c diamide. Hydrogenobyrinate + 2 L-Glutamine + 2 ATP + 2 H2O <=> Hydrogenobyrinate a,c diamide + 2 Orthophosphate + 2 L-Glutamate + 2 ADP (R05224, EC 6.3.5.9). Catalysed by cobyrinic acid a,c-diamide synthase: GC56T3_1744.
Step 11: Hydrogenobyrinate a,c diamide <=> Cob(II)yrinate a,c diamide. Reaction R05227. No gene is listed for this step.
